One subsystem of EMBL GEMs Ruminococcus lactaris ATCC 29176, a genome-scale metabolic model of Ruminococcus lactaris ATCC 29176: 6 reactions and 5 genes.
The model file names no subsystems; reactions are grouped by the subsystem or pathway that their identifiers have in BiGG, VMH, KEGG or MetaCyc, so a group may be only a fragment of its pathway.

1. Dihydroxy acid dehydratase  2 3 dihydroxy 3 methylpentanoate
   (R)-2,3-Dihydroxy-3-methylpentanoate -> H2O + R 2 Oxo 3 methylpentanoate  (cytosol)
   Genes: ilvD

2. Isoleucine dehydrogenase, EC 1.4.1.20, 1.4.1.9
   H2O + L-Isoleucine + NAD+ <-> H+ + NADH + Ammonium + R 2 Oxo 3 methylpentanoate  (cytosol)

3. Imidazoleglycerol phosphate dehydratase, EC 4.2.1.19
   D-erythro-1-(Imidazol-4-yl)glycerol 3-phosphate + H+ -> H2O + 3-(Imidazol-4-yl)-2-oxopropyl phosphate  (cytosol)
   Genes: hisB

4. Histidinol phosphate transaminase, EC 2.6.1.9
   L-Glutamate + 3-(Imidazol-4-yl)-2-oxopropyl phosphate -> 2-Oxoglutarate + H+ + L-Histidinol phosphate  (cytosol)
   Genes: hisH

5. Phosphoribosyl AMP cyclohydrolase, EC 3.5.4.19
   H+ + H2O + 1-(5-Phosphoribosyl)-AMP -> 1-(5-Phosphoribosyl)-5-[(5-phosphoribosylamino)methylideneamino]imidazole-4-carboxamide  (cytosol)
   Genes: hisIE

6. Tryptophanase  L cysteine, EC 4.4.1.1, 4.4.1.28, 4.4.1.8
   L-Cysteine + H2O -> H+ + Hydrogen sulfide + Ammonium + Pyruvate  (cytosol)
   Genes: WP_005609512.1

Subsystem: Amino acids and related molecules